Tryptophan metabolism in Salmonella enterica subsp enterica serovar Enteritidis str CVM N202
Subsystem of AGORA2 Salmonella enterica subsp enterica serovar Enteritidis str CVM N202, a genome-scale metabolic model of Salmonella enterica subsp enterica serovar Enteritidis str CVM N202, version 2.01. It holds 9 reactions and 12 genes.

1. Acetyl Coenzyme A C-Acetyltransferase (ACACT1r), EC 2.3.1.9
   2 Acetyl-CoA <-> Acetoacetyl-CoA + CoA  (cytosol)
   Genes: (SEEEN202_RS32900 or SEEEN202_RS25120) or (SEEEN202_RS36745 or SEEEN202_RS25120 or SEEEN202_RS32900)

2. anthranilate synthase (ANS), EC 4.1.3.27
   chorismate + L-glutamine -> anthranilate + L-glutamate + H+ + Pyruvate  (cytosol)
   Genes: 925127.3.1435_1.peg or 925127.3.1436_2_5.peg

3. anthranilate phosphoribosyltransferase (ANPRT), EC 2.4.2.18
   anthranilate + 5-Phospho-alpha-D-ribose 1-diphosphate -> Diphosphate + N-(5-Phospho-D-ribosyl)anthranilate  (cytosol)
   Genes: 925127.3.1436_2_5.peg

4. phosphoribosylanthranilate isomerase (PRAI), EC 5.3.1.24
   N-(5-Phospho-D-ribosyl)anthranilate <-> 1-(2-Carboxyphenylamino)-1-deoxy-D-ribulose 5-phosphate  (cytosol)
   Genes: 925127.3.1437_9_6.peg

5. indole-3-glycerol-phosphate synthase (IGPS), EC 4.1.1.48
   1-(2-Carboxyphenylamino)-1-deoxy-D-ribulose 5-phosphate + H+ -> C-(3-Indolyl)-glycerol 3-phosphate + CO2 + H2O  (cytosol)
   Genes: 925127.3.1437_9_6.peg

6. tryptophan synthase (indoleglycerol phosphate) (TRPS1), EC 4.2.1.20
   C-(3-Indolyl)-glycerol 3-phosphate + L-serine -> Glyceraldehyde 3-phosphate + H2O + L-tryptophan  (cytosol)
   Genes: 925127.3.1438_11.peg or 925127.3.1439_10.peg

7. (1S,2R)-1-C-(indol-3-yl)glycerol 3-phosphate (TRPS3r), EC 4.2.1.20
   C-(3-Indolyl)-glycerol 3-phosphate <-> Glyceraldehyde 3-phosphate + Indole  (cytosol)
   Genes: SEEEN202_RS30705 and SEEEN202_RS30700

8. tryptophan synthase (indole) (TRPS2), EC 4.2.1.122, 4.2.1.20
   Indole + L-serine -> H2O + L-tryptophan  (cytosol)
   Genes: SEEEN202_RS30700 and SEEEN202_RS30705

9. anthranilate synthase 2 (ANS2), EC 4.1.3.27
   chorismate + Ammonium -> anthranilate + H2O + H+ + Pyruvate  (cytosol)
   Genes: SEEEN202_RS30685 and SEEEN202_RS30690